One subsystem of AGORA2 Salmonella enterica subsp enterica serovar Kentucky str CDC 191, a genome-scale metabolic model of Salmonella enterica subsp enterica serovar Kentucky str CDC 191, version 2.01: 21 reactions and 21 genes.

reaction | equation | compartment | EC | gene rule | PMID
acetyl-CoA C-acyltransferase (butanoyl-CoA) (r) | Acetyl-CoA + Butanoyl-CoA <-> 3-Oxohexanoyl-CoA + CoA | cytosol | 2.3.1.16 | (WP_001248114.1 or SEKB_RS19775 or WP_000438783.1 or SEKB_RS01985) or (SEKB_RS01985 or SEKB_RS07755 or WP_000665977.1 or SEKB_RS19775) | -
acetyl-CoA C-acyltransferase (hexanoyl-CoA) (r) | Acetyl-CoA + Hexanoyl-CoA (n-C6:0CoA) <-> 3-Oxooctanoyl-CoA + CoA | cytosol | 2.3.1.16 | SEKB_RS01985 or WP_000438783.1 or SEKB_RS19775 or WP_001248114.1 | -
acetyl-CoA C-acyltransferase (octanoyl-CoA) (r) | Acetyl-CoA + Octanoyl-CoA (n-C8:0CoA) <-> 3-Oxodecanoyl-CoA + CoA | cytosol | 2.3.1.16 | SEKB_RS19775 or WP_001248114.1 or WP_000438783.1 or SEKB_RS01985 | -
acetyl-CoA C-acyltransferase (decanoyl-CoA) (r) | Acetyl-CoA + Decanoyl-CoA (n-C10:0CoA) <-> 3-Oxododecanoyl-CoA + CoA | cytosol | 2.3.1.16 | SEKB_RS01985 or SEKB_RS19775 or WP_001248114.1 or WP_000438783.1 | -
acetyl-CoA C-acyltransferase (dodecanoyl-CoA) (r) | Acetyl-CoA + Dodecanoyl-CoA (n-C12:0CoA) <-> 3-Oxotetradecanoyl-CoA + CoA | cytosol | 2.3.1.16 | SEKB_RS19775 or WP_001248114.1 or WP_000438783.1 or SEKB_RS01985 | -
acetyl-CoA C-acyltransferase (tetradecanoyl-CoA) (r) | Acetyl-CoA + Tetradecanoyl-CoA (n-C14:0CoA) <-> 3-oxopalmitoyl-CoA(4-) + CoA | cytosol | 2.3.1.16 | SEKB_RS01985 or SEKB_RS19775 or WP_001248114.1 or WP_000438783.1 | -
O-Acylcarnitine acylhydrolase | H2O + O-Acylcarnitine <-> R total + L-Carnitine + H+ | cytosol | - | SEKB_RS05830 or WP_000815468.1 | -
crotonobetainyl-CoA: carnitine CoA transferase | L-Carnitine + crotonobetainyl-CoA <-> L-Carnitinyl-CoA + crotonobetaine | cytosol | 2.8.3.21 | SEKB_RS04400 | -
Butyrobetainyl-CoA conversion to crotonobetainyl-CoA | gamma-butyrobetainyl-CoA + NAD+ <-> crotonobetainyl-CoA + H+ + NADH | cytosol | - | - | -
Acylcoa Hydrolase, Cis, Cis-11, 14-Eicosadienoyl Coenzyme A | cis,cis-11,14-eicosadienoyl-CoA + H2O -> CoA + Cis,Cis-11,14-Eicosadienoic Acid + H+ | cytosol | - | SEKB_RS01065 or WP_000425478.1 | -
(13Z,16Z)-Docosadi-13,16-enoyl-CoA hydrolase | (13Z,16Z)-Docosadi-13,16-enoyl-CoA + H2O <-> CoA + 13,16-Docosadienoic acid + 2 H+ | cytosol | - | WP_000425478.1 or SEKB_RS01065 | -
fatty-acyl-ACP hydrolase | H2O + Octanoyl-ACP (n-C8:0ACP) -> acyl carrier protein + H+ + octanoate (n-C8:0) | cytosol | 3.1.2.21 | SEKB_RS01065 or WP_000425478.1 | -
Acetyl Coenzyme A Acp Transacylase | acyl carrier protein + Acetyl-CoA <-> Acetyl-ACP + CoA | cytosol | 2.3.1.38 | SEKB_RS16240 and SEKB_RS22190 | -
fatty-acyl-ACP hydrolase | Decanoyl-ACP (n-C10:0ACP) + H2O <-> acyl carrier protein + caprate + H+ | cytosol | - | SEKB_RS01065 or WP_000425478.1 | -
Malonyl Coenzyme A-Acp Transacylase | acyl carrier protein + Malonyl-CoA <-> CoA + Malonyl-[acyl-carrier protein] | cytosol | 2.3.1.85 | SEKB_RS22185 or WP_001529843.1 | -
(3S)-3-Hydroxyacyl-CoA:NAD+ oxidoreductase | (S)-3-Hydroxyacyl-CoA + NAD+ <-> 3-Oxoacyl-CoA + H+ + NADH | cytosol | - | SEKB_RS19780 or SEKB_RS01980 | -
Palmitoyl Coenzyme A Hydrolase | clupanodonyl CoA + H2O -> clupanodonic acid + CoA + H+ | cytosol | 3.1.2.2 | SEKB_RS01065 or WP_000425478.1 | -
Palmitoyl Coenzyme A Hydrolase | 11Z,14Z,17Z-Eicosatrienoyl Coenzyme A + H2O -> 11,14,17-Eicosatrienoic acid + CoA + H+ | cytosol | 3.1.2.2 | WP_000425478.1 or SEKB_RS01065 | -
Palmitoyl Coenzyme A Hydrolase | adrenyl coenzyme A + H2O -> adrenic acid + CoA + H+ | cytosol | 3.1.2.2 | SEKB_RS01065 or WP_000425478.1 | -
Palmitoyl-CoA:retinol O-acyltransferase | O2 + Palmitoyl-CoA (n-C16:0CoA) + All-trans-Retinol -> Retinyl Palmitate + CoA + H2O | cytosol | - | SEKB_RS01730 or WP_000086692.1 or WP_000582915.1 | -
(5-Glutamyl)-Peptide:Amino-Acid 5-Glutamyltransferase Arachidonic Acid Metabolism | H2O + leukotriene C4(2-) <-> L-glutamate + Leukotriene D4 | cytosol | 3.4.19.14 | WP_001113070.1 | -

Subsystem: Fatty acid oxidation